One subsystem of Path2Models BMID000000141214, a genome-scale metabolic model of Amoebophilus asiaticus (strain 5a2): 3 reactions and 3 genes.
The model assigns no subsystems; reactions are grouped by the KEGG pathway of their KEGG reaction, so a group may be only a fragment of its pathway. Arrows are two-way because the pipeline did not curate directions.

1. L-cysteine:[ThiI] sulfurtransferase, EC 2.8.1.7
   L-cysteine zwitterion + [Enzyme]-cysteine <=> L-alanine zwitterion + [Enzyme]-S-sulfanylcysteine  (intracellular)
   Genes: Aasi_0017 or Aasi_0995

2. ATP:thiamin-phosphate phosphotransferase, EC 2.7.4.16
   ATP + thiamine(1+) monophosphate(2-) <=> ADP + Thiamine diphosphate  (intracellular)
   Genes: Aasi_0402

3. Thiamin diphosphate phosphohydrolase, EC 3.6.1.15
   H2O + Thiamine diphosphate <=> H(+) + thiamine(1+) monophosphate(2-) + phosphate  (intracellular)
   Genes: Aasi_0402

Genes: Aasi_0402, Aasi_0017, Aasi_0995

Subsystem: Thiamine metabolism